Vancomycin resistance - Thermotoga maritima Tma100
KEGG pathway tmq01502
Organism: Thermotoga maritima Tma100 (Prokaryotes > Bacteria > Thermotogota > Thermotoga)
The steps and any description are KEGG's general ones. This genome's genes are matched to them by orthology.
Class: Human Diseases > Drug resistance: antimicrobial

Vancomycin (VCM) is a glycopeptide antibiotic agent that inhibits the synthesis of peptidolgycan in the production of bacterial cell walls. It is active in most Gram-positive bacteria and acts by binding to the D-Ala-D-Ala C-terminus of pentapeptide, thus blocking the addition of subunits to the peptidoglycan backbone. The resistance to VCM was first described among enterococci in the late 1980s in Europe. Subsequently, vancomycin-resistant enteococci (VRE) have been observed in many countries. The genes encoding resistance are carried on plasmids that can tranfer themselves from cell to cell and on tranponsons that can jump from plamids to the chromosome. Up to now, at least six resistance operon types are characterized, namely VanA, VanB, VanC, VanD, VanE and VanG. The VanA and VanB operons are detected on plasmids or in the chromosome, whereas the rest are found in the chromosome. In addition, Streptomyces, which is non-pathogenic, non-glycopeptide-producing actinomycete, also shows high-level resistance to VCM. In Streptomyces, novel genes (vanK and vanJ) are characterized with no counterparts found in the resistance clusters of pathogenic bacteria. The expression of vancomycin resistance pathway is induced by the VanS-VanR two component system, and D-Ala-D-Lac or D-Ala-D-Ser dipsipeptides are formed in place of D-Ala-D-Ala dipeptide. Thus, VCM cannot bind to pentadepsipeptide[D-Lac] or pentadepsipeptide[D-Ser]. The D-Ala-D-Lac variation shows high levels of resistance to VCM, especially in VanA type, wheras the D-Ala-D-Ser variation shows low levels of resistance. The modified pepidoglycan can interact with cross-linking enzymes (PBPs), thus cell wall is successfully formed.

Genes
- THMB_0266: D-alanyl-alanine synthetase A [K01921; EC 6.3.2.4]
- THMB_0243: UDP-N-acetylmuramoylalanyl-D-glutamyl-2,6-diaminopimelate--D-alanyl-D-alanine ligase [K01929; EC 6.3.2.10]
- mraY (THMB_0242): phospho-N-acetylmuramoyl-pentapeptide-transferase [K01000; EC 2.7.8.13]
- THMB_0239: UDP-N-acetylglucosamine--N-acetylmuramyl-(pentapeptide) pyrophosphoryl-UDP N-acetylglucosamine transferase [K02563; EC 2.4.1.227]
